# Base excision repair - Stenotrophomonas sp. P2112
KEGG pathway stez03410
Organism: Stenotrophomonas sp. P2112 (Prokaryotes > Bacteria > other Gammaproteobacteria > Stenotrophomonas)
Derived from the reference map by orthology, which does not show that the pathway is active here.
Only part of this genome's gene assignments is listed here.
Class: Genetic Information Processing > Replication and repair

[Genes]
* xth (ACEPA4_10755): exodeoxyribonuclease III [K01142; EC 3.1.11.2]
* xth (ACEPA4_19700): exodeoxyribonuclease III [K01142; EC 3.1.11.2]
* ligA (ACEPA4_12755): DNA ligase (NAD+) [K01972; EC 6.5.1.2]
* polA (ACEPA4_19555): DNA polymerase I [K02335; EC 2.7.7.7]
* mutY (ACEPA4_07990): A/G-specific adenine glycosylase [K03575; EC 3.2.2.31]
* ung (ACEPA4_18105): uracil-DNA glycosylase [K03648; EC 3.2.2.27]
* ACEPA4_10745: DNA-3-methyladenine glycosylase [K03652; EC 3.2.2.21]
* recJ (ACEPA4_09285): single-stranded-DNA-specific exonuclease [K07462; EC 3.1.-.-]
* mutM (ACEPA4_00200): formamidopyrimidine-DNA glycosylase [K10563; EC 3.2.2.23, 4.2.99.18]
* nth (ACEPA4_06870): endonuclease III [K10773; EC 3.2.2.-, 4.2.99.18]
